Lysine biosynthesis in Vulcanisaeta moutnovskia (strain 768-28)
Subsystem of Path2Models BMID000000142001, a genome-scale metabolic model of Vulcanisaeta moutnovskia (strain 768-28). It holds 17 reactions and 29 genes.
The model assigns no subsystems; reactions are grouped by the KEGG pathway of their KEGG reaction, so a group may be only a fragment of its pathway. Arrows are two-way because the pipeline did not curate directions.

1. ATP:L-aspartate 4-phosphotransferase, EC 2.7.2.4
   ATP + L-aspartate(1-) ⇌ 4-phosphonato-L-aspartic acid(2-) + ADP  (intracellular)
   Genes: VMUT_RS07885 [VMUT_1528] or MetaCyc_GHEG_217_MONOMER or MetaCyc_GHEG_1560_MONOMER or MetaCyc_GHEG_1636_MONOMER

2. L-Aspartate-4-semialdehyde:NADP+ oxidoreductase (phosphorylating), EC 1.2.1.11
   H(+) + 4-phosphonato-L-aspartic acid(2-) + NADPH ⇌ L-aspartate 4-semialdehyde + NADP(+) + phosphate  (intracellular)
   Genes: asd [VMUT_1529] or MetaCyc_GHEG_1561_MONOMER

3. L-Homoserine:NAD+ oxidoreductase, EC 1.1.1.3
   H(+) + NADH(2-) + L-aspartate 4-semialdehyde ⇌ L-homoserine zwitterion + NAD(+)  (intracellular)
   Genes: VMUT_RS07895 [VMUT_1530]

4. L-homoserine:NADP+ oxidoreductase, EC 1.1.1.3
   H(+) + L-aspartate 4-semialdehyde + NADPH ⇌ L-homoserine zwitterion + NADP(+)  (intracellular)
   Genes: VMUT_RS07895 [VMUT_1530] or MetaCyc_GHEG_1562_MONOMER

5. LysW-gamma-L-alpha-aminoadipate 6-semialdehyde:NADP+ 6-oxidoreductase (phosphorylating), EC 1.2.1.-
   H(+) + LysW-gamma-L-alpha-aminoadipyl 6-phosphate + NADPH ⇌ 2 H(+) + LysW-gamma-L-alpha-aminoadipate 6-semialdehyde + NADP(+) + phosphate  (intracellular)
   Genes: argC [VMUT_1533]

6. 2,3,4,5-Tetrahydrodipicolinate:NADP+ oxidoreductase, EC 1.3.1.26
   H(+) + NADPH + (S)-2,3-dihydrodipicolinate ⇌ (S)-2,3,4,5-tetrahydrodipicolinate(2-) + NADP(+)  (intracellular)
   Genes: VMUT_RS04195 [VMUT_0813]

7. 2,3,4,5-Tetrahydrodipicolinate:NAD+ oxidoreductase, EC 1.3.1.26
   H(+) + NADH(2-) + (S)-2,3-dihydrodipicolinate ⇌ (S)-2,3,4,5-tetrahydrodipicolinate(2-) + NAD(+)  (intracellular)
   Genes: VMUT_RS04195 [VMUT_0813]

8. R04336, EC 3.5.99.-
   H(+) + H2O + (S)-2,3,4,5-tetrahydrodipicolinate(2-) ⇌ (S)-2-amino-6-oxopimelate  (intracellular)

9. L-aspartate-4-semialdehyde hydro-lyase [adding pyruvate and cyclizing; (2S,4S)-4-hydroxy-2,3,4,5-tetrahydrodipicolinate-forming], EC 4.3.3.-, 4.3.3.7
   pyruvate + L-aspartate 4-semialdehyde ⇌ H(+) + H2O + (4S)-4-hydroxy-2,3,4,5-tetrahydro-(2S)-dipicolinate  (intracellular)
   Genes: VMUT_RS04495 [VMUT_0870] or VMUT_RS10530 [VMUT_2035] or MetaCyc_GHEG_890_MONOMER

10. LysW-gamma-L-lysine carboxypeptidase
   H(+) + LysW-gamma-L-lysine + H2O ⇌ alpha-Aminoadipate carrier protein LysW + L-lysinium(1+)  (intracellular)
   Genes: VMUT_RS07935 [VMUT_1537]

11. LysW:L-2-aminoadipate ligase (ADP-forming), EC 6.3.2.-
   alpha-Aminoadipate carrier protein LysW + L-2-aminoadipate + ATP ⇌ LysW-gamma-L-alpha-aminoadipate + ADP + phosphate  (intracellular)
   Genes: lysX [VMUT_1538]

12. ATP:LysW-gamma-L-alpha-aminoadipate 6-phosphotransferase, EC 2.7.2.-
   H(+) + LysW-gamma-L-alpha-aminoadipate + ATP ⇌ LysW-gamma-L-alpha-aminoadipyl 6-phosphate + ADP  (intracellular)
   Genes: VMUT_RS07950 [VMUT_1540]

13. meso-2,6-diaminoheptanedioate carboxy-lyase (L-lysine-forming), EC 4.1.1.20
   H(+) + meso-2,6-diaminopimelic acid dizwitterion ⇌ CO(2) + L-lysinium(1+)  (intracellular)
   Genes: lysA [VMUT_1352] or MetaCyc_GHEG_1380_MONOMER

14. N-Succinyl-LL-2,6-diaminoheptanedioate amidohydrolase, EC 3.5.1.18
   succinate(2-) + (2S,6S)-2,6-diaminopimelic acid dizwitterion ⇌ N-(3-carboxylatopropionyl)-LL-2,6-diaminopimelate(2-) + H2O  (intracellular)
   Genes: VMUT_RS00190 [VMUT_0036] or VMUT_RS02340 [VMUT_0446] or VMUT_RS06265 [VMUT_1210] or VMUT_RS06900 [VMUT_1335] or MetaCyc_GHEG_37_MONOMER or MetaCyc_GHEG_458_MONOMER or MetaCyc_GHEG_1237_MONOMER or MetaCyc_GHEG_1363_MONOMER

15. L-2-aminoadipate:2-oxoglutarate aminotransferase, EC 2.6.1.39
   2-oxoglutarate + L-2-aminoadipate ⇌ 2-oxoadipate(2-) + L-glutamate  (intracellular)
   Genes: VMUT_RS11360 [VMUT_2199]

16. 2-Hydroxybutane-1,2,4-tricarboxylate hydro-lyase, EC 4.2.1.114, 4.2.1.36, 4.2.1.79
   H2O + but-1-ene-1,2,4-tricarboxylate ⇌ (2R)-homocitrate  (intracellular)
   Genes: acnA [VMUT_2093]

17. acetyl-CoA:2-oxoglutarate C-acetyltransferase (thioester-hydrolysing, carboxymethyl forming), EC 2.3.3.14, 4.1.3.21
   H2O + 2-oxoglutarate + acetyl-CoA(4-) ⇌ H(+) + (2R)-homocitrate + CoA  (intracellular)
   Genes: MetaCyc_GHEG_1552_MONOMER